De Novo Triacylglycerol Biosynthesis TG(i-22:0/i-13:0/i-19:0) (SMP0149174)

Organism: Mus musculus
Category: Metabolite Pathway / Metabolic

Summary:
A triglyceride (TG, triacylglycerol, TAG, or triacylglyceride) is an ester derived from glycerol and three fatty acids. Triglycerides are the main constituents of body fat in humans and other animals, as well as vegetable fat. They are also present in the blood to enable the bidirectional transference of adipose fat and blood glucose from the liver, and are a major component of human skin oils. (Wikipedia) De novo biosynthesis of triglycerides is also known as the phosphatidic acid pathway, and it is mainly associated with the liver and adipose tissue. All membrane-localized enzymes are coloured dark green in the image. First, dihydroxyacetone phosphate (or glycerone phosphate) from glycolysis is used by the cytosolic enzyme glycerol-3-phosphate dehydrogenase [NAD(+)] to synthesize sn-glycerol 3-phosphate. Second, the mitochondrial outer membrane enzyme glycerol-3-phosphate acyltransferase esterifies an acyl-group to the sn-1 position of sn-glycerol 3-phosphate to form 1-acyl-sn-glycerol 3-phosphate (lysophosphatidic acid or LPA). The next three steps are localized to the endoplasmic reticulum membrane. The enzyme 1-acyl-sn-glycerol-3-phosphate acyltransferase converts LPA into phosphatidic acid (1,2-diacyl-sn-glycerol 3-phosphate) by esterifying an acyl-group to the sn-2 position of the glycerol backbone. Next, magnesium-dependent phosphatidate phosphatase catalyzes the conversion of phosphatidic acid into diacylglycerol. Last, the enzyme diacylglycerol O-acyltransferase synthesizes triacylglycerol from diacylglycerol and a fatty acyl-CoA.

Proteins:
Glycerol-3-phosphate dehydrogenase [NAD(+)], cytoplasmic (Gpd1, P13707)

Metabolites:
Coenzyme A; DG(i-22:0/i-13:0/0:0); Dihydroxyacetone phosphate; Glycerol 3-phosphate; Hydrogen Ion; Isodocosanoyl-CoA; Isononadecanoyl-CoA; Isotridecanoyl-CoA; LysoPA(i-22:0/0:0); NAD; NADH; PA(i-22:0/i-13:0); Phosphate; TG(i-22:0/i-13:0/i-19:0); Water

Reactions among these elements:
1. Dihydroxyacetone phosphate + NADH => Glycerol 3-phosphate + NAD; enzyme: Glycerol-3-phosphate dehydrogenase [NAD(+)], cytoplasmic (Gpd1)
2. Isodocosanoyl-CoA + Glycerol 3-phosphate => Coenzyme A + LysoPA(i-22:0/0:0); enzyme: Glycerol-3-phosphate acyltransferase (Gpam)
3. LysoPA(i-22:0/0:0) + Isotridecanoyl-CoA => Coenzyme A + PA(i-22:0/i-13:0); enzyme: 1-Acyl-sn-glycerol-3-phosphate acyltransferase (Agpat2)
4. PA(i-22:0/i-13:0) + Water => DG(i-22:0/i-13:0/0:0) + Phosphate; enzyme: Phosphatidate phosphatase (Lpin1)
5. DG(i-22:0/i-13:0/0:0) + Isononadecanoyl-CoA => TG(i-22:0/i-13:0/i-19:0) + Coenzyme A; enzyme: Diacylglycerol O-acyltransferase

References:
PMID 3027100, PMID 3755721, PMID 3015943, PMID 1721057, PMID 16682971, PMID 16141072, PMID 9299423, PMID 14656967, PMID 15367102, PMID 11792863, PMID 11138012, PMID 9789033